# Phenylalanine, tyrosine and tryptophan biosynthesis - Bifidobacterium adolescentis BBMN23
KEGG pathway bado00400
Organism: Bifidobacterium adolescentis BBMN23 (Prokaryotes > Bacteria > Actinomycetota > Bifidobacterium)
Projected from a reference pathway through KEGG orthologs, so not all of it need apply to this organism.
Class: Metabolism > Amino acid metabolism

Shikimate pathway, phosphoenolpyruvate + erythrose-4P => chorismate (module M00022, partly present):
1) Phosphoenolpyruvate + D-Erythrose 4-phosphate => 2-Dehydro-3-deoxy-D-arabino-heptonate 7-phosphate. Phosphoenolpyruvate + D-Erythrose 4-phosphate + H2O <=> 2-Dehydro-3-deoxy-D-arabino-heptonate 7-phosphate + Orthophosphate (R01826, EC 2.5.1.54). Catalysed by 3-deoxy-7-phosphoheptulonate synthase: BBMN23_0301, BBMN23_0302.
2) 2-Dehydro-3-deoxy-D-arabino-heptonate 7-phosphate => 3-Dehydroquinate. 2-Dehydro-3-deoxy-D-arabino-heptonate 7-phosphate <=> 3-Dehydroquinate + Orthophosphate (R03083, EC 4.2.3.4). Catalysed by shikimate kinase / 3-dehydroquinate synthase: BBMN23_0827.
3) 3-Dehydroquinate <=> 3-Dehydroshikimate. 3-Dehydroquinate <=> 3-Dehydroshikimate + H2O (R03084, EC 4.2.1.10). Catalysed by 3-dehydroquinate dehydratase II: BBMN23_0828.
4) 3-Dehydroshikimate <=> Shikimate. Reaction R02413. No gene is listed for this step.
5) Shikimate => Shikimate 3-phosphate. ATP + Shikimate <=> ADP + Shikimate 3-phosphate (R02412, EC 2.7.1.71). Catalysed by shikimate kinase / 3-dehydroquinate synthase: BBMN23_0827.
6) Shikimate 3-phosphate <=> 5-O-(1-Carboxyvinyl)-3-phosphoshikimate. Phosphoenolpyruvate + Shikimate 3-phosphate <=> Orthophosphate + 5-O-(1-Carboxyvinyl)-3-phosphoshikimate (R03460, EC 2.5.1.19). Catalysed by 3-phosphoshikimate 1-carboxyvinyltransferase: BBMN23_0804.
7) 5-O-(1-Carboxyvinyl)-3-phosphoshikimate => Chorismate. 5-O-(1-Carboxyvinyl)-3-phosphoshikimate <=> Chorismate + Orthophosphate (R01714, EC 4.2.3.5). Catalysed by chorismate synthase: BBMN23_0826.

Phenylalanine biosynthesis, chorismate => phenylpyruvate => phenylalanine (module M00024, partly present):
1) Chorismate <=> Prephenate (R01715, EC 5.4.99.5). Catalysed by chorismate mutase: BBMN23_1605; chorismate mutase / prephenate dehydratase: BBMN23_1210.
2) Prephenate => Phenylpyruvate. Prephenate <=> Phenylpyruvate + H2O + CO2 (R01373, EC 4.2.1.51). Catalysed by chorismate mutase / prephenate dehydratase: BBMN23_1210.
3) Phenylpyruvate <=> L-Phenylalanine. L-Phenylalanine + 2-Oxoglutarate <=> Phenylpyruvate + L-Glutamate (R00694, EC 2.6.1.1, 2.6.1.9). Catalysed by aspartate aminotransferase: BBMN23_0273; histidinol-phosphate aminotransferase: BBMN23_1281; aspartate aminotransferase: BBMN23_0220.

Tyrosine biosynthesis, chorismate => HPP => tyrosine (module M00025, partly present):
1) Chorismate <=> Prephenate. Reaction R01715 (BBMN23_1605, BBMN23_1210), as in step 1 of module M00024.
2) Prephenate <=> 3-(4-Hydroxyphenyl)pyruvate. Prephenate + NAD+ <=> 3-(4-Hydroxyphenyl)pyruvate + CO2 + NADH + H+ (R01728, EC 1.3.1.12). Catalysed by prephenate dehydrogenase: BBMN23_1209.
3) 3-(4-Hydroxyphenyl)pyruvate <=> L-Tyrosine. L-Tyrosine + 2-Oxoglutarate <=> 3-(4-Hydroxyphenyl)pyruvate + L-Glutamate (R00734, EC 2.6.1.1, 2.6.1.9). Catalysed by aspartate aminotransferase: BBMN23_0273; histidinol-phosphate aminotransferase: BBMN23_1281; aspartate aminotransferase: BBMN23_0220.

Further reactions:
* Chorismate => Anthranilate. Chorismate + Ammonia <=> Anthranilate + Pyruvate + H2O (R00985, EC 4.1.3.27). Catalysed by anthranilate synthase component I: BBMN23_0916.
* Chorismate => Anthranilate. Chorismate + L-Glutamine <=> Anthranilate + Pyruvate + L-Glutamate (R00986, EC 4.1.3.27). Catalysed by anthranilate synthase component I: BBMN23_0916.
* Anthranilate <=> N-(5-Phospho-D-ribosyl)anthranilate. N-(5-Phospho-D-ribosyl)anthranilate + Diphosphate <=> Anthranilate + 5-Phospho-alpha-D-ribose 1-diphosphate (R01073, EC 2.4.2.18). Catalysed by anthranilate phosphoribosyltransferase: BBMN23_1162.
* N-(5-Phospho-D-ribosyl)anthranilate <=> 1-(2-Carboxyphenylamino)-1-deoxy-D-ribulose 5-phosphate (R03509, EC 5.3.1.24). Catalysed by phosphoribosyl isomerase A: BBMN23_1277.
* Indoleglycerol phosphate <=> L-Tryptophan. L-Serine + Indoleglycerol phosphate <=> L-Tryptophan + D-Glyceraldehyde 3-phosphate + H2O (R02722, EC 4.2.1.20). Catalysed by tryptophan synthase alpha chain: BBMN23_0918; tryptophan synthase beta chain: BBMN23_0917.
* L-Arogenate => L-Phenylalanine. L-Arogenate <=> L-Phenylalanine + H2O + CO2 (R00691, EC 4.2.1.51). Catalysed by chorismate mutase / prephenate dehydratase: BBMN23_1210.
* Indoleglycerol phosphate <=> Indole. Indoleglycerol phosphate <=> Indole + D-Glyceraldehyde 3-phosphate (R02340, EC 4.2.1.20). Catalysed by tryptophan synthase alpha chain: BBMN23_0918; tryptophan synthase beta chain: BBMN23_0917.
* Indole => L-Tryptophan. L-Serine + Indole <=> L-Tryptophan + H2O (R00674, EC 4.2.1.20). Catalysed by tryptophan synthase alpha chain: BBMN23_0918; tryptophan synthase beta chain: BBMN23_0917.

Compounds on the reference map, across all species:
Phosphoenolpyruvate; L-Tryptophan; L-Phenylalanine; L-Tyrosine; Anthranilate; 5-Phospho-alpha-D-ribose 1-diphosphate; Phenylpyruvate; 3,4-Dihydroxybenzoate; Chorismate; Prephenate; D-Erythrose 4-phosphate; Quinate; D-Fructose 1,6-bisphosphate; L-Aspartate 4-semialdehyde; Indole; Shikimate; 3-Hydroxybenzoate; L-Arogenate; 3-Dehydroquinate; D-Fructose 1-phosphate; 3-(4-Hydroxyphenyl)pyruvate; 5-O-(1-Carboxyvinyl)-3-phosphoshikimate; 1-(2-Carboxyphenylamino)-1-deoxy-D-ribulose 5-phosphate; 3-Dehydroshikimate; Shikimate 3-phosphate; Indoleglycerol phosphate; N-(5-Phospho-D-ribosyl)anthranilate; 2-Dehydro-3-deoxy-D-arabino-heptonate 7-phosphate; 6-Deoxy-5-ketofructose 1-phosphate; 2-Amino-3,7-dideoxy-D-threo-hept-6-ulosonic acid; L-Homophenylalanine; 2-Oxo-4-phenylbutyric acid; 2-Benzylmalic acid; 3-Benzylmalic acid; (4R,5R)-4,5-Dihydroxycyclohexa-1(6),2-diene-1-carboxylate

Related pathways:
* Glycolysis / Gluconeogenesis; Pentose phosphate pathway; Tyrosine metabolism; Phenylalanine metabolism; Carbon fixation by Calvin cycle; Folate biosynthesis
